Arachidonic acid metabolism in Lactobacillus sanfranciscensis (strain TMW 1.1304)
Subsystem of Path2Models BMID000000141729, a genome-scale metabolic model of Lactobacillus sanfranciscensis (strain TMW 1.1304). It holds 2 reactions and 1 gene.
The model assigns no subsystems; reactions are grouped by the KEGG pathway of their KEGG reaction, so a group may be only a fragment of its pathway. Arrows are two-way because the pipeline did not curate directions.

reaction | equation | compartment | EC | gene rule | PMID
MNXR17089_i: Glutathione: 15-HPETE oxidoreductase | 15(S)-HPETE(1-) + 2 glutathione <=> glutathione disulfide(2-) + H2O + 15(S)-HETE(1-) | intracellular | 1.11.1.9 | LSA_09790 | -
MNXR60350_i: Glutathione: 5-HPETE oxidoreductase | 2 glutathione + 5(S)-HPTE <=> glutathione disulfide(2-) + H2O + 5-hydroxy-6E,8Z,11Z,14Z-icosatetraenoate | intracellular | 1.11.1.9 | LSA_09790 | -